Cardiolipin Biosynthesis CL(a-13:0/i-20:0/18:2(9Z,11Z)/a-15:0) (SMP0047838, PW048744)

Organism: Homo sapiens
Category: Disease

Summary:
Cardiolipin (CL) is an important component of the inner mitochondrial membrane where it constitutes about 20% of the total lipid composition. It is essential for the optimal function of numerous enzymes that are involved in mitochondrial energy metabolism. (Wikipedia) Cardiolipin biosynthesis occurs mainly in the mitochondria, but there also exists an alternative synthesis route for CDP-diacylglycerol that takes place in the endoplasmic reticulum. This second route may supplement this pathway. All membrane-localized enzymes are coloured dark green in the image. First, dihydroxyacetone phosphate (or glycerone phosphate) from glycolysis is used by the cytosolic enzyme glycerol-3-phosphate dehydrogenase [NAD(+)] to synthesize sn-glycerol 3-phosphate. Second, the mitochondrial outer membrane enzyme glycerol-3-phosphate acyltransferase esterifies an acyl-group to the sn-1 position of sn-glycerol 3-phosphate to form 1-acyl-sn-glycerol 3-phosphate (lysophosphatidic acid or LPA). Third, the enzyme 1-acyl-sn-glycerol-3-phosphate acyltransferase converts LPA into phosphatidic acid (PA or 1,2-diacyl-sn-glycerol 3-phosphate) by esterifying an acyl-group to the sn-2 position of the glycerol backbone. PA is then transferred to the inner mitochondrial membrane to continue cardiolipin synthesis. Fourth, magnesium-dependent phosphatidate cytidylyltransferase catalyzes the conversion of PA into CDP-diacylglycerol. Fifth, CDP-diacylglycerol--glycerol-3-phosphate 3-phosphatidyltransferase synthesizes phosphatidylglycerophosphate (PGP). Sixth, phosphatidylglycerophosphatase and protein-tyrosine phosphatase dephosphorylates PGP to form phosphatidylglycerol (PG). Last, cardiolipin synthase catalyzes the synthesis of cardiolipin by transferring a phosphatidyl group from a second CDP-diacylglycerol to PG. It requires a divalent metal cation cofactor. Newly synthesized cardiolipins undergo remodeling, a process carried out by the enzyme tafazzin. A mutated tafazzin gene disrupts this post-synthetic remodeling and causes Barth syndrome (BTHS), an X-linked human disease (PMID: 16973164). BTHS patients seem to lack acyl specificity and consequently, many potential cardiolipin species can exist (PMID: 16226238).

Proteins:
Phosphatidate cytidylyltransferase 2 (CDS2, O95674); Cardiolipin synthase (CRLS1, Q9UJA2); CDP-diacylglycerol--glycerol-3-phosphate 3-phosphatidyltransferase, mitochondrial (PGS1, Q32NB8); Glycerol-3-phosphate acyltransferase 1, mitochondrial (GPAM, Q9HCL2); Glycerol-3-phosphate dehydrogenase [NAD(+)], cytoplasmic (GPD1, P21695); Phosphatidylglycerophosphatase and protein-tyrosine phosphatase 1 (PTPMT1, Q8WUK0); 1-acyl-sn-glycerol-3-phosphate acyltransferase epsilon (AGPAT5, Q9NUQ2)

Metabolites:
Anteisotridecanoyl-CoA; CDP-DG(18:2(9Z,11Z)/a-15:0); CDP-DG(a-13:0/i-20:0); CL(a-13:0/i-20:0/18:2(9Z,11Z)/a-15:0); Coenzyme A; Cytidine monophosphate; Cytidine triphosphate; Dihydroxyacetone phosphate; Glycerol 3-phosphate; Hydrogen Ion; Isoeicosanoyl-CoA; LPA(a-13:0/0:0); NAD; NADH; PA(a-13:0/i-20:0); PG(a-13:0/i-20:0); PGP(a-13:0/i-20:0); Phosphate; Pyrophosphate; Water

Steps:
1. NADH + Dihydroxyacetone phosphate + Hydrogen Ion => NAD + Glycerol 3-phosphate; catalysed by Glycerol-3-phosphate dehydrogenase [NAD(+)], cytoplasmic (GPD1)
2. Anteisotridecanoyl-CoA + Glycerol 3-phosphate => Coenzyme A + LPA(a-13:0/0:0); catalysed by Glycerol-3-phosphate acyltransferase 1, mitochondrial (GPAM)
3. LPA(a-13:0/0:0) + Isoeicosanoyl-CoA => Coenzyme A + PA(a-13:0/i-20:0); catalysed by 1-acyl-sn-glycerol-3-phosphate acyltransferase epsilon (AGPAT5)
4. Cytidine triphosphate + PA(a-13:0/i-20:0) => CDP-DG(a-13:0/i-20:0) + Pyrophosphate; catalysed by Phosphatidate cytidylyltransferase 2 (CDS2); EC 2.7.7.41
5. CDP-DG(a-13:0/i-20:0) + Glycerol 3-phosphate => Cytidine monophosphate + PGP(a-13:0/i-20:0); catalysed by CDP-diacylglycerol--glycerol-3-phosphate 3-phosphatidyltransferase, mitochondrial (PGS1); EC 2.7.8.5
6. Water + PGP(a-13:0/i-20:0) => PG(a-13:0/i-20:0) + Phosphate; catalysed by Phosphatidylglycerophosphatase and protein-tyrosine phosphatase 1 (PTPMT1)
7. PG(a-13:0/i-20:0) + CDP-DG(18:2(9Z,11Z)/a-15:0) => Cytidine monophosphate + CL(a-13:0/i-20:0/18:2(9Z,11Z)/a-15:0); catalysed by Cardiolipin synthase (CRLS1)

Linked pathways:
Glycolysis via Dihydroxyacetone phosphate

References:
PMID 16678169, PMID 21173190, PMID 22409430, PMID 18238778, PMID 16460752, PMID 24549054, PMID 7772607, PMID 14702039, PMID 17974005